Cardiolipin Biosynthesis CL(16:0/16:0/18:1(11Z)/22:6(4Z,7Z,10Z,13Z,16Z,19Z)) (SMP0077191, PW078207)

Organism: Bos taurus
Category: Metabolite Pathway / Metabolic
Propagated by homology from SMP0026993

Summary
Cardiolipin (CL) is an important component of the inner mitochondrial membrane where it constitutes about 20% of the total lipid composition. It is essential for the optimal function of numerous enzymes that are involved in mitochondrial energy metabolism. (Wikipedia) Cardiolipin biosynthesis occurs mainly in the mitochondria, but there also exists an alternative synthesis route for CDP-diacylglycerol that takes place in the endoplasmic reticulum. This second route may supplement this pathway. All membrane-localized enzymes are coloured dark green in the image. First, dihydroxyacetone phosphate (or glycerone phosphate) from glycolysis is used by the cytosolic enzyme glycerol-3-phosphate dehydrogenase [NAD(+)] to synthesize sn-glycerol 3-phosphate. Second, the mitochondrial outer membrane enzyme glycerol-3-phosphate acyltransferase esterifies an acyl-group to the sn-1 position of sn-glycerol 3-phosphate to form 1-acyl-sn-glycerol 3-phosphate (lysophosphatidic acid or LPA). Third, the enzyme 1-acyl-sn-glycerol-3-phosphate acyltransferase converts LPA into phosphatidic acid (PA or 1,2-diacyl-sn-glycerol 3-phosphate) by esterifying an acyl-group to the sn-2 position of the glycerol backbone. PA is then transferred to the inner mitochondrial membrane to continue cardiolipin synthesis. Fourth, magnesium-dependent phosphatidate cytidylyltransferase catalyzes the conversion of PA into CDP-diacylglycerol. Fifth, CDP-diacylglycerol--glycerol-3-phosphate 3-phosphatidyltransferase synthesizes phosphatidylglycerophosphate (PGP). Sixth, phosphatidylglycerophosphatase and protein-tyrosine phosphatase dephosphorylates PGP to form phosphatidylglycerol (PG). Last, cardiolipin synthase catalyzes the synthesis of cardiolipin by transferring a phosphatidyl group from a second CDP-diacylglycerol to PG. It requires a divalent metal cation cofactor.

Reactions and transport
1. NADH + Dihydroxyacetone phosphate + Hydrogen Ion => NAD + Glycerol 3-phosphate; enzyme: Glycerol-3-phosphate dehydrogenase [NAD(+)], cytoplasmic (GPD1)
2. Palmityl-CoA + Glycerol 3-phosphate => Coenzyme A + LPA(16:0/0:0); enzyme: Dihydroxyacetone phosphate acyltransferase (GNPAT)
3. Palmityl-CoA + LPA(16:0/0:0) => Coenzyme A + PA(16:0/16:0); enzyme: 1-acyl-sn-glycerol-3-phosphate acyltransferase delta (AGPAT4)
4. Transport: PA(16:0/16:0) [Mitochondrial Outer Membrane] => PA(16:0/16:0) [Mitochondrial Inner Membrane]
5. Cytidine triphosphate + PA(16:0/16:0) => Pyrophosphate + CDP-DG(16:0/16:0); enzyme: Phosphatidate cytidylyltransferase 2 (CDS2); EC 2.7.7.41
6. Glycerol 3-phosphate + CDP-DG(16:0/16:0) => Cytidine monophosphate + PGP(16:0/16:0); enzyme: CDP-diacylglycerol--glycerol-3-phosphate 3-phosphatidyltransferase, mitochondrial (PGS1); EC 2.7.8.5
7. Water + PGP(16:0/16:0) => PG(16:0/16:0) + Phosphate; enzyme: Protein tyrosine phosphatase, mitochondrial 1 (PTPMT1)
8. PG(16:0/16:0) + CDP-DG(18:1(11Z)/22:6(4Z,7Z,10Z,13Z,16Z,19Z)) => Cytidine monophosphate + CL(16:0/16:0/18:1(11Z)/22:6(4Z,7Z,10Z,13Z,16Z,19Z)); enzyme: CRLS1 protein (CRLS1)

Linked pathways
Glycolysis via Dihydroxyacetone phosphate

Proteins
Glycerol-3-phosphate dehydrogenase [NAD(+)], cytoplasmic (GPD1, Q5EA88); Phosphatidate cytidylyltransferase 2 (CDS2, A0JNC1); Dihydroxyacetone phosphate acyltransferase (GNPAT, A4IF87); CDP-diacylglycerol--glycerol-3-phosphate 3-phosphatidyltransferase, mitochondrial (PGS1, Q2KJ28); CRLS1 protein (CRLS1, A5PJS7); Protein tyrosine phosphatase, mitochondrial 1 (PTPMT1, Q2NKZ7); 1-acyl-sn-glycerol-3-phosphate acyltransferase delta (AGPAT4, Q5E9R2)

Metabolites
CDP-DG(16:0/16:0); CDP-DG(18:1(11Z)/22:6(4Z,7Z,10Z,13Z,16Z,19Z)); CL(16:0/16:0/18:1(11Z)/22:6(4Z,7Z,10Z,13Z,16Z,19Z)); Coenzyme A; Cytidine monophosphate; Cytidine triphosphate; Dihydroxyacetone phosphate; Glycerol 3-phosphate; Hydrogen Ion; LPA(16:0/0:0); NAD; NADH; PA(16:0/16:0); PG(16:0/16:0); PGP(16:0/16:0); Palmityl-CoA; Phosphate; Pyrophosphate; Water

References
PMID 22409430, PMID 16305752, PMID 19393038